Cardiolipin Biosynthesis CL(i-13:0/i-17:0/i-13:0/i-19:0) (SMP0058645, PW059570)

Organism: Homo sapiens
Category: Disease

Summary:
Cardiolipin (CL) is an important component of the inner mitochondrial membrane where it constitutes about 20% of the total lipid composition. It is essential for the optimal function of numerous enzymes that are involved in mitochondrial energy metabolism. (Wikipedia) Cardiolipin biosynthesis occurs mainly in the mitochondria, but there also exists an alternative synthesis route for CDP-diacylglycerol that takes place in the endoplasmic reticulum. This second route may supplement this pathway. All membrane-localized enzymes are coloured dark green in the image. First, dihydroxyacetone phosphate (or glycerone phosphate) from glycolysis is used by the cytosolic enzyme glycerol-3-phosphate dehydrogenase [NAD(+)] to synthesize sn-glycerol 3-phosphate. Second, the mitochondrial outer membrane enzyme glycerol-3-phosphate acyltransferase esterifies an acyl-group to the sn-1 position of sn-glycerol 3-phosphate to form 1-acyl-sn-glycerol 3-phosphate (lysophosphatidic acid or LPA). Third, the enzyme 1-acyl-sn-glycerol-3-phosphate acyltransferase converts LPA into phosphatidic acid (PA or 1,2-diacyl-sn-glycerol 3-phosphate) by esterifying an acyl-group to the sn-2 position of the glycerol backbone. PA is then transferred to the inner mitochondrial membrane to continue cardiolipin synthesis. Fourth, magnesium-dependent phosphatidate cytidylyltransferase catalyzes the conversion of PA into CDP-diacylglycerol. Fifth, CDP-diacylglycerol--glycerol-3-phosphate 3-phosphatidyltransferase synthesizes phosphatidylglycerophosphate (PGP). Sixth, phosphatidylglycerophosphatase and protein-tyrosine phosphatase dephosphorylates PGP to form phosphatidylglycerol (PG). Last, cardiolipin synthase catalyzes the synthesis of cardiolipin by transferring a phosphatidyl group from a second CDP-diacylglycerol to PG. It requires a divalent metal cation cofactor. Newly synthesized cardiolipins undergo remodeling, a process carried out by the enzyme tafazzin. A mutated tafazzin gene disrupts this post-synthetic remodeling and causes Barth syndrome (BTHS), an X-linked human disease (PMID: 16973164). BTHS patients seem to lack acyl specificity and consequently, many potential cardiolipin species can exist (PMID: 16226238).

Reactions and transport:
1. NADH + Dihydroxyacetone phosphate + Hydrogen Ion => NAD + Glycerol 3-phosphate; enzyme: Glycerol-3-phosphate dehydrogenase [NAD(+)], cytoplasmic (GPD1)
2. Isotridecanoyl-CoA + Glycerol 3-phosphate => Coenzyme A + LPA(i-13:0/0:0); enzyme: Glycerol-3-phosphate acyltransferase 1, mitochondrial (GPAM)
3. LPA(i-13:0/0:0) + Isoheptadecanoyl-CoA => Coenzyme A + PA(i-13:0/i-17:0); enzyme: 1-acyl-sn-glycerol-3-phosphate acyltransferase epsilon (AGPAT5)
4. Cytidine triphosphate + PA(i-13:0/i-17:0) => CDP-DG(i-13:0/i-17:0) + Pyrophosphate; enzyme: Phosphatidate cytidylyltransferase 2 (CDS2); EC 2.7.7.41
5. CDP-DG(i-13:0/i-17:0) + Glycerol 3-phosphate => Cytidine monophosphate + PGP(i-13:0/i-17:0); enzyme: CDP-diacylglycerol--glycerol-3-phosphate 3-phosphatidyltransferase, mitochondrial (PGS1); EC 2.7.8.5
6. Water + PGP(i-13:0/i-17:0) => PG(i-13:0/i-17:0) + Phosphate; enzyme: Phosphatidylglycerophosphatase and protein-tyrosine phosphatase 1 (PTPMT1)
7. PG(i-13:0/i-17:0) + CDP-DG(i-13:0/i-19:0) => CL(i-13:0/i-17:0/i-13:0/i-19:0) + Cytidine monophosphate; enzyme: Cardiolipin synthase (CRLS1)

Linked pathways:
Glycolysis via Dihydroxyacetone phosphate

Proteins:
Phosphatidate cytidylyltransferase 2 (CDS2, O95674); Cardiolipin synthase (CRLS1, Q9UJA2); CDP-diacylglycerol--glycerol-3-phosphate 3-phosphatidyltransferase, mitochondrial (PGS1, Q32NB8); Glycerol-3-phosphate acyltransferase 1, mitochondrial (GPAM, Q9HCL2); Glycerol-3-phosphate dehydrogenase [NAD(+)], cytoplasmic (GPD1, P21695); Phosphatidylglycerophosphatase and protein-tyrosine phosphatase 1 (PTPMT1, Q8WUK0); 1-acyl-sn-glycerol-3-phosphate acyltransferase epsilon (AGPAT5, Q9NUQ2)

Metabolites:
CDP-DG(i-13:0/i-17:0); CDP-DG(i-13:0/i-19:0); CL(i-13:0/i-17:0/i-13:0/i-19:0); Coenzyme A; Cytidine monophosphate; Cytidine triphosphate; Dihydroxyacetone phosphate; Glycerol 3-phosphate; Hydrogen Ion; Isoheptadecanoyl-CoA; Isotridecanoyl-CoA; LPA(i-13:0/0:0); NAD; NADH; PA(i-13:0/i-17:0); PG(i-13:0/i-17:0); PGP(i-13:0/i-17:0); Phosphate; Pyrophosphate; Water

References:
PMID 16678169, PMID 21173190, PMID 22409430, PMID 18238778, PMID 16460752, PMID 24549054, PMID 7772607, PMID 14702039, PMID 17974005